One subsystem of AGORA2 Salmonella enterica subsp enterica serovar Typhimurium str 14028S, a genome-scale metabolic model of Salmonella enterica subsp enterica serovar Typhimurium str 14028S, version 2.01: 13 reactions and 35 genes.

reaction | equation | compartment | EC | gene rule | PMID
2-Hydroxy-3-oxoadipate glyoxylate-lyase (carboxylating) | 2-Hydroxy-3-oxoadipate + Carbon dioxide ⇌ 2-Oxoglutarate + glyoxylate + proton | cytosol | - | STM14_RS12755 | -
glyoxalate carboligase | 2 glyoxylate + proton → 2-Hydroxy-3-oxopropanoate + Carbon dioxide | cytosol | 4.1.1.47 | STM14_RS03200 or WP_001096865.1 | -
hydroxypyruvate isomerase | 3-hydroxypyruvate ⇌ 2-Hydroxy-3-oxopropanoate | cytosol | 5.3.1.22 | STM14_RS15615 or WP_001136888.1 or STM14_RS03205 or WP_000943591.1 | -
tartronate semialdehyde reductase irreversible | 2-Hydroxy-3-oxopropanoate + proton + Nicotinamide adenine dinucleotide - reduced → D-glycerate + Nicotinamide adenine dinucleotide | cytosol | - | (WP_000178106.1 or STM14_RS03210 or WP_000765810.1 or STM14_RS17310) or (STM14_RS17310 or WP_000178106.1 or STM14_RS03210 or WP_000765810.1) | -
Glycerate Kinase | ATP + D-glycerate → D-Glycerate 2-phosphate + ADP + proton | cytosol | 2.7.1.165, 2.7.1.31 | STM14_RS08105 or STM14_RS13410 | -
tartronate semialdehyde reductase, NADP | 2-Hydroxy-3-oxopropanoate + proton + Nicotinamide adenine dinucleotide phosphate - reduced ⇌ D-glycerate + Nicotinamide adenine dinucleotide phosphate | cytosol | 1.1.1.60 | (WP_000178106.1 or STM14_RS03210 or WP_000765810.1 or STM14_RS17310) or (WP_000765810.1 or WP_000178106.1 or STM14_RS03210 or STM14_RS17310) | -
Glyoxylate Oxidase | glyoxylate + Water + Nicotinamide adenine dinucleotide → 2 proton + Nicotinamide adenine dinucleotide - reduced + oxalate(2-) | cytosol | - | WP_000153505.1 or STM14_RS16710 or WP_001097680.1 or WP_000183985.1 | -
Glyoxylate synthase, reversible | Coenzyme A + proton + L-malate ⇌ Acetyl-CoA + glyoxylate + Water | cytosol | 2.3.3.9 | 588858.6.4552_44.peg | -
formamidase | Formamide + Water → Formate + Ammonium | cytosol | 3.5.1.49 | - | -
Formate Dehydrogenase | Formate + Nicotinamide adenine dinucleotide → Carbon dioxide + Nicotinamide adenine dinucleotide - reduced | cytosol | 1.2.1.2 | STM14_RS08710 or (STM14_RS08720 or STM14_RS08725) or STM14_RS08715 or (STM14_RS21245 or STM14_RS21240) or STM14_RS21230 or STM14_RS21235 or STM14_RS21250 | -
lacaldehyde reductase (S-propane-1,2-diol forming) | proton + (S)-lactaldehyde + Nicotinamide adenine dinucleotide - reduced ⇌ (S)-propane-1,2-diol + Nicotinamide adenine dinucleotide | cytosol | 1.1.1.77 | (WP_000009249.1 or STM14_RS15905 or WP_000013565.1) or (WP_000009249.1 or WP_000013565.1 or STM14_RS15905) | -
Phosphoglycolate Phosphatase | 2-phosphonatoglycolate(3-) + Water → glycolate + hydrogenphosphate | cytosol | 3.1.3.18 | WP_000359655.1 or STM14_RS18475 | -
L(+)-tartrate dehydratase | L-tartrate → Water + Oxaloacetate | cytosol | 4.2.1.32 | STM14_RS17830 or (STM14_RS17835 or STM14_RS04435) | -

Subsystem: Glyoxylate and dicarboxylate metabolism